46503.2312 (emmamglass/PATHGENN): Nitrotoluene degradation
Organism: Parabacteroides merdae
3 reactions and 1 gene.
The model file names no subsystems; reactions are grouped by the subsystem or pathway that their identifiers have in BiGG, VMH, KEGG or MetaCyc, so a group may be only a fragment of its pathway.
The model names genes by KEGG entries, such as pin:Ping_2607. These are probably homologs, not this organism's own genes.

1. rxn07804 (rxn07804_c), EC 1.-.-.-
   Trinitrotoluene + 2 NADPH + 2 H+ <=> 4-Hydroxylamino-2,6-dinitrotoluene + H2O + 2 NADP  (cytosol)
   Genes: pin:Ping_2607

2. rxn07807 (rxn07807_c), EC 1.-.-.-
   2 NADH + 2 H+ + Trinitrotoluene <=> H2O + 2 NAD + 4-Hydroxylamino-2,6-dinitrotoluene  (cytosol)
   Genes: pin:Ping_2607

3. rxn07832 (rxn07832_c), EC 1.-.-.-
   2 NADH + 2 H+ + Trinitrotoluene <=> 2-Hydroxylamino-4,6-dinitrotoluene + H2O + 2 NAD  (cytosol)
   Genes: pin:Ping_2607